One subsystem of output_orthofinder_from_HS (PaulineGHG/aucomana), a genome-scale metabolic model of an organism or community that the file does not name: 3 reactions and 7 genes.

1. alcohol dehydrogenase, iron-containing
   ethanol + NAD+ <=> acetaldehyde + NADH + H+  (cytosol)
   Genes: (SF0514) or (SF1240) or (SF3627)

2. acetaldehyde dehydrogenase
   acetaldehyde + coenzyme A + NAD+ <=> acetyl-CoA + NADH + H+  (cytosol)
   Genes: SF1240

3. formate acetyltransferase
   formate + acetyl-CoA <=> pyruvate + coenzyme A  (cytosol)
   Genes: (SF0773) or (SF3154) or (SF4028) or (SF0898)

Subsystem: pyruvate fermentation to ethanol I